Metabolic pathways - Mesorhizobium sp. J8 (part 3 of 9)
KEGG pathway mesj01100
Organism: Mesorhizobium sp. J8 (Prokaryotes > Bacteria > Alphaproteobacteria > Mesorhizobium)
The steps and any description are KEGG's general ones. This genome's genes are matched to them by orthology.

## Molybdenum cofactor biosynthesis, GTP => molybdenum cofactor (module M00880, complete in this genome)
(4) Molybdopterin <=> Adenylated molybdopterin. ATP + Molybdopterin <=> Diphosphate + Adenylated molybdopterin (R09726, EC 2.7.7.75). Catalysed by molybdopterin adenylyltransferase: MJ8_18880.
(5) Adenylated molybdopterin <=> Molybdoenzyme molybdenum cofactor. Adenylated molybdopterin + Molybdate <=> Molybdoenzyme molybdenum cofactor + AMP + H2O (R09735, EC 2.10.1.1). Catalysed by molybdopterin molybdotransferase: MJ8_34510.

## Adenine ribonucleotide biosynthesis, IMP => ADP,ATP (module M00049, complete in this genome)
(1) IMP <=> N6-(1,2-Dicarboxyethyl)-AMP. GTP + IMP + L-Aspartate <=> GDP + Orthophosphate + N6-(1,2-Dicarboxyethyl)-AMP (R01135, EC 6.3.4.4). Catalysed by adenylosuccinate synthase: MJ8_59650.
(2) N6-(1,2-Dicarboxyethyl)-AMP <=> AMP. N6-(1,2-Dicarboxyethyl)-AMP <=> Fumarate + AMP (R01083, EC 4.3.2.2). Catalysed by adenylosuccinate lyase: MJ8_36380.
(3) AMP <=> ADP. ATP + AMP <=> 2 ADP (R00127, EC 2.7.4.3). Catalysed by adenylate kinase: MJ8_32900.
(4) ADP <=> ATP. ATP + NDP <=> ADP + Nucleoside triphosphate (R00331, EC 2.7.4.6). Catalysed by nucleoside-diphosphate kinase: MJ8_22890.

## C1-unit interconversion, prokaryotes (module M00140, complete in this genome)
(1) Tetrahydrofolate <=> 5,10-Methylenetetrahydrofolate. 5,10-Methylenetetrahydrofolate + Glycine + H2O <=> Tetrahydrofolate + L-Serine (R00945, EC 2.1.2.1). Catalysed by glycine hydroxymethyltransferase: MJ8_15030, MJ8_31090.
(2) 5,10-Methylenetetrahydrofolate <=> 5,10-Methenyltetrahydrofolate. 5,10-Methylenetetrahydrofolate + NADP+ <=> 5,10-Methenyltetrahydrofolate + NADPH (R01220, EC 1.5.1.5). Catalysed by methylenetetrahydrofolate dehydrogenase (NADP+) / methenyltetrahydrofolate cyclohydrolase: MJ8_11560, MJ8_12510.
(3) 5,10-Methenyltetrahydrofolate <=> 10-Formyltetrahydrofolate. 5,10-Methenyltetrahydrofolate + H2O <=> 10-Formyltetrahydrofolate + H+ (R01655, EC 3.5.4.9). Catalysed by methylenetetrahydrofolate dehydrogenase (NADP+) / methenyltetrahydrofolate cyclohydrolase: MJ8_11560, MJ8_12510.
(4) 10-Formyltetrahydrofolate <=> Tetrahydrofolate. Tetrahydrofolate + Formate + ATP <=> ADP + Orthophosphate + 10-Formyltetrahydrofolate (R00943, EC 6.3.4.3). Catalysed by formate--tetrahydrofolate ligase: MJ8_51050.

## UDP-Glc biosynthesis, Glc => UDP-Glc (module M00549, complete in this genome)
(1) alpha-D-Glucose <=> alpha-D-Glucose 6-phosphate. Reaction R01786 (MJ8_00360), as in step 1 of module M00001. Alternatively: Reaction R02189 (MJ8_61870), as in step 1 of module M00001.
(2) alpha-D-Glucose 6-phosphate <=> D-Glucose 1-phosphate. D-Glucose 1-phosphate <=> alpha-D-Glucose 6-phosphate (R00959, EC 5.4.2.2). Catalysed by phosphoglucomutase: MJ8_20320.
(3) D-Glucose 1-phosphate <=> UDP-glucose. UTP + D-Glucose 1-phosphate <=> Diphosphate + UDP-glucose (R00289, EC 2.7.7.9). Catalysed by UTP--glucose-1-phosphate uridylyltransferase: MJ8_06040, MJ8_53250.

## Glycine cleavage system (module M00621, complete in this genome)
(1) Glycine + Lipoylprotein <=> [Protein]-S8-aminomethyldihydrolipoyllysine + CO2 (R03425, EC 1.4.4.2). Catalysed by glycine cleavage system P protein (glycine dehydrogenase): MJ8_38090.
(2) [Protein]-S8-aminomethyldihydrolipoyllysine + Tetrahydrofolate <=> Dihydrolipoylprotein + 5,10-Methylenetetrahydrofolate + Ammonia (R04125, EC 2.1.2.10). Catalysed by glycine cleavage system T protein (aminomethyltransferase): MJ8_38070.
(3) Dihydrolipoylprotein <=> Lipoylprotein. Dihydrolipoylprotein + NAD+ <=> Lipoylprotein + NADH + H+ (R03815, EC 1.8.1.4). Catalysed by dihydrolipoyl dehydrogenase: MJ8_33400, MJ8_62510, MJ8_63710.
(4) From the substrate of step 2: Glycine + Tetrahydrofolate <=> Ammonia + 5,10-Methylenetetrahydrofolate. Glycine + Tetrahydrofolate + NAD+ <=> 5,10-Methylenetetrahydrofolate + Ammonia + CO2 + NADH + H+ (R01221, EC 1.4.1.27). Catalysed by glycine cleavage system P protein (glycine dehydrogenase): MJ8_38090; dihydrolipoyl dehydrogenase: MJ8_33400, MJ8_62510, MJ8_63710; glycine cleavage system T protein (aminomethyltransferase): MJ8_38070; glycine cleavage system H protein: MJ8_38080.

## Leucine biosynthesis, 2-oxoisovalerate => 2-oxoisocaproate (module M00432, complete in this genome)
(1) 3-Methyl-2-oxobutanoic acid + Acetyl-CoA <=> alpha-Isopropylmalate. alpha-Isopropylmalate + CoA <=> Acetyl-CoA + 3-Methyl-2-oxobutanoic acid + H2O (R01213, EC 2.3.3.13). Catalysed by 2-isopropylmalate synthase: MJ8_21760, MJ8_51320.
(2) alpha-Isopropylmalate => (2R,3S)-3-Isopropylmalate. alpha-Isopropylmalate <=> 2-Isopropylmaleate + H2O (R03968, EC 4.2.1.33). Catalysed by 3-isopropylmalate/(R)-2-methylmalate dehydratase large subunit: MJ8_62390; 3-isopropylmalate/(R)-2-methylmalate dehydratase small subunit: MJ8_63270. Then: (2R,3S)-3-Isopropylmalate <=> 2-Isopropylmaleate + H2O (R04001, EC 4.2.1.33). Catalysed by 3-isopropylmalate/(R)-2-methylmalate dehydratase large subunit: MJ8_62390; 3-isopropylmalate/(R)-2-methylmalate dehydratase small subunit: MJ8_63270.
(3) (2R,3S)-3-Isopropylmalate <=> 4-Methyl-2-oxopentanoate. (2R,3S)-3-Isopropylmalate + NAD+ <=> (2S)-2-Isopropyl-3-oxosuccinate + NADH + H+ (R04426, EC 1.1.1.85). Catalysed by 3-isopropylmalate dehydrogenase: MJ8_44640, MJ8_63220. Then: 4-Methyl-2-oxopentanoate + CO2 <=> (2S)-2-Isopropyl-3-oxosuccinate (R01652). Non-enzymatic.

## Fatty acid biosynthesis, initiation (module M00082, complete in this genome)
(1) Acetyl-CoA <=> Malonyl-CoA. ATP + Acetyl-CoA + HCO3- <=> ADP + Orthophosphate + Malonyl-CoA (R00742, EC 6.4.1.2). Catalysed by acetyl-CoA carboxylase, biotin carboxylase subunit: MJ8_32040; acetyl-CoA carboxylase carboxyl transferase subunit alpha: MJ8_57670; acetyl-CoA carboxylase carboxyl transferase subunit beta: MJ8_02170; acetyl-CoA carboxylase biotin carboxyl carrier protein: MJ8_32050.
(2) Malonyl-CoA <=> Malonyl-[acyl-carrier protein]. Malonyl-CoA + Acyl-carrier protein <=> CoA + Malonyl-[acyl-carrier protein] (R01626, EC 2.3.1.39). Catalysed by [acyl-carrier-protein] S-malonyltransferase: MJ8_22260.
(3) From the substrate of step 1: Acetyl-CoA <=> Acetyl-[acyl-carrier protein]. Reaction R01624. No gene is listed for this step.
(4) Acetyl-[acyl-carrier protein] + Malonyl-[acyl-carrier protein] <=> Acetoacetyl-[acp]. Reaction R04355 (MJ8_08310, MJ8_09950, MJ8_22310, MJ8_39920, MJ8_39930), as in step 1 of module M00083.
Alternative to steps 3-4: Acetyl-CoA + Malonyl-[acyl-carrier protein] <=> Acetoacetyl-[acp]. Acetyl-CoA + Malonyl-[acyl-carrier protein] <=> Acetoacetyl-[acp] + CoA + CO2 (R10707, EC 2.3.1.180). Catalysed by 3-oxoacyl-[acyl-carrier-protein] synthase III: MJ8_15180, MJ8_22450, MJ8_31310.

## dTDP-L-Rha biosynthesis, Glc-1P => dTDP-L-Rha (module M00793, complete in this genome)
(1) D-Glucose 1-phosphate <=> dTDP-glucose. dTTP + D-Glucose 1-phosphate <=> Diphosphate + dTDP-glucose (R02328, EC 2.7.7.24). Catalysed by glucose-1-phosphate thymidylyltransferase: MJ8_16640, MJ8_20000.
(2) dTDP-glucose <=> dTDP-4-oxo-6-deoxy-D-glucose. dTDP-glucose <=> dTDP-4-oxo-6-deoxy-D-glucose + H2O (R06513, EC 4.2.1.46). Catalysed by dTDP-glucose 4,6-dehydratase: MJ8_20020, MJ8_40680.
(3) dTDP-4-oxo-6-deoxy-D-glucose <=> dTDP-4-dehydro-beta-L-rhamnose (R06514, EC 5.1.3.13). Catalysed by dTDP-4-dehydrorhamnose 3,5-epimerase: MJ8_20010, MJ8_31260.
(4) dTDP-4-dehydro-beta-L-rhamnose <=> dTDP-L-rhamnose. dTDP-L-rhamnose + NADP+ <=> dTDP-4-dehydro-beta-L-rhamnose + NADPH + H+ (R02777, EC 1.1.1.133). Catalysed by dTDP-4-dehydrorhamnose reductase: MJ8_20030.

## Glycogen biosynthesis, glucose-1P => glycogen/starch (module M00854, complete in this genome)
(1) D-Glucose 1-phosphate <=> UDP-glucose. Reaction R00289 (MJ8_06040, MJ8_53250), as in step 3 of module M00549.
(2) UDP-glucose <=> Amylose. Reaction R00292. No gene is listed for this step.
(3) From the substrate of step 1: D-Glucose 1-phosphate <=> ADP-glucose. ATP + D-Glucose 1-phosphate <=> Diphosphate + ADP-glucose (R00948, EC 2.7.7.27). Catalysed by glucose-1-phosphate adenylyltransferase: MJ8_20300.
(4) ADP-glucose <=> Amylose. ADP-glucose + Amylose <=> ADP + Amylose (R02421, EC 2.4.1.21). Catalysed by starch synthase: MJ8_20310.
(5) Amylose <=> Starch (R02110, EC 2.4.1.18). Catalysed by 1,4-alpha-glucan branching enzyme: MJ8_20290.

## Lipoic acid biosynthesis, plants and bacteria, octanoyl-ACP => dihydrolipoyl-E2/H (module M00881, complete in this genome)
(1) Octanoyl-[acp] <=> [Lipoyl-carrier protein E2]-N6-octanoyl-L-lysine. Octanoyl-[acp] + Lipoyl-carrier protein E2 <=> [Lipoyl-carrier protein E2]-N6-octanoyl-L-lysine + Acyl-carrier protein (R12427, EC 2.3.1.181). Catalysed by lipoyl(octanoyl) transferase: MJ8_41120.
(2) [Lipoyl-carrier protein E2]-N6-octanoyl-L-lysine <=> Enzyme N6-(dihydrolipoyl)lysine. [Lipoyl-carrier protein E2]-N6-octanoyl-L-lysine + [Fe-S] cluster scaffold protein carrying a [4Fe-4S]2+ cluster + 2 S-Adenosyl-L-methionine + 2 Reduced [2Fe-2S] ferredoxin + 8 H+ <=> Enzyme N6-(dihydrolipoyl)lysine + [Fe-S] cluster scaffold protein + 2 Hydrogen sulfide + 4 Fe2+ + 2 L-Methionine + 2 5'-Deoxyadenosine + 2 Oxidized [2Fe-2S] ferredoxin (R12423, EC 2.8.1.8). Catalysed by lipoyl synthase: MJ8_33420.
(3) From the substrate of step 1: Octanoyl-[acp] <=> [Glycine cleavage system H]-N6-octanoyl-L-lysine. Octanoyl-[acp] + Glycine cleavage system H <=> [Glycine cleavage system H]-N6-octanoyl-L-lysine + Acyl-carrier protein (R12428, EC 2.3.1.181). Catalysed by lipoyl(octanoyl) transferase: MJ8_41120.
(4) [Glycine cleavage system H]-N6-octanoyl-L-lysine <=> Dihydrolipoylprotein. [Glycine cleavage system H]-N6-octanoyl-L-lysine + [Fe-S] cluster scaffold protein carrying a [4Fe-4S]2+ cluster + 2 S-Adenosyl-L-methionine + 2 Reduced [2Fe-2S] ferredoxin + 8 H+ <=> Dihydrolipoylprotein + [Fe-S] cluster scaffold protein + 2 Hydrogen sulfide + 4 Fe2+ + 2 L-Methionine + 2 5'-Deoxyadenosine + 2 Oxidized [2Fe-2S] ferredoxin (R12424, EC 2.8.1.8). Catalysed by lipoyl synthase: MJ8_33420.

## Guanine ribonucleotide degradation, GMP => Urate (module M00959, complete in this genome)
(1) GMP <=> Guanosine. GMP + H2O <=> Guanosine + Orthophosphate (R01227, EC 3.1.3.5). Catalysed by 5'/3'-nucleotidase: MJ8_38870; 5'-nucleotidase / UDP-sugar diphosphatase: MJ8_53190.
(2) Guanosine <=> Guanine. Guanosine + Orthophosphate <=> Guanine + alpha-D-Ribose 1-phosphate (R02147, EC 2.4.2.1). Catalysed by purine-nucleoside phosphorylase: MJ8_54010; purine-nucleoside phosphorylase: MJ8_35660; purine-nucleoside/S-methyl-5'-thioadenosine phosphorylase / adenosine deaminase: MJ8_50400.
(3) Guanine <=> Xanthine. Guanine + H2O <=> Xanthine + Ammonia (R01676, EC 3.5.4.3). Catalysed by guanine deaminase: MJ8_04410.
(4) Xanthine <=> Urate. Reaction R02103 (MJ8_25810, MJ8_45770, MJ8_25820, MJ8_45780, MJ8_04320, MJ8_04330), as in step 7 of module M00958.

## Ectoine degradation, ectoine => aspartate (module M00919, complete in this genome)
(1) Ectoine <=> N(alpha)-Acetyl-L-2,4-diaminobutyrate. Ectoine + H2O <=> N(alpha)-Acetyl-L-2,4-diaminobutyrate (R09800, EC 3.5.4.44). Catalysed by ectoine hydrolase: MJ8_09640, MJ8_14280, MJ8_36960.
(2) N(alpha)-Acetyl-L-2,4-diaminobutyrate <=> L-2,4-Diaminobutanoate. N(alpha)-Acetyl-L-2,4-diaminobutyrate + H2O <=> L-2,4-Diaminobutanoate + Acetate (R09801, EC 3.5.1.125). Catalysed by N2-acetyl-L-2,4-diaminobutanoate deacetylase: MJ8_09630, MJ8_10160.
(3) L-2,4-Diaminobutanoate <=> L-Aspartate 4-semialdehyde. L-Glutamate + L-Aspartate 4-semialdehyde <=> 2-Oxoglutarate + L-2,4-Diaminobutanoate (R06977, EC 2.6.1.76). Catalysed by diaminobutyrate-2-oxoglutarate transaminase: MJ8_13990; L-2,4-diaminobutyrate transaminase: MJ8_09750, MJ8_14540.
(4) L-Aspartate 4-semialdehyde <=> L-Aspartate. L-Aspartate 4-semialdehyde + NAD+ + H2O <=> L-Aspartate + NADH + H+ (R09805, EC 1.2.1.-). Catalysed by aspartate-semialdehyde dehydrogenase: MJ8_09740.

## Serine biosynthesis, glycerate-3P => serine (module M00020, complete in this genome)
(1) 3-Phospho-D-glycerate <=> 3-Phosphonooxypyruvate. 3-Phospho-D-glycerate + NAD+ <=> 3-Phosphonooxypyruvate + NADH + H+ (R01513, EC 1.1.1.95). Catalysed by D-3-phosphoglycerate dehydrogenase / 2-oxoglutarate reductase: MJ8_44530, MJ8_55770, MJ8_59670.
(2) 3-Phosphonooxypyruvate <=> O-Phospho-L-serine. O-Phospho-L-serine + 2-Oxoglutarate <=> 3-Phosphonooxypyruvate + L-Glutamate (R04173, EC 2.6.1.52). Catalysed by phosphoserine aminotransferase: MJ8_14710, MJ8_59680.
(3) O-Phospho-L-serine <=> L-Serine. O-Phospho-L-serine + H2O <=> L-Serine + Orthophosphate (R00582, EC 3.1.3.3). Catalysed by phosphoserine phosphatase: MJ8_41980.

## Proline biosynthesis, glutamate => proline (module M00015, complete in this genome)
(1) L-Glutamate <=> L-Glutamyl 5-phosphate. ATP + L-Glutamate <=> ADP + L-Glutamyl 5-phosphate (R00239, EC 2.7.2.11). Catalysed by glutamate 5-kinase: MJ8_60670.
(2) L-Glutamyl 5-phosphate <=> L-Glutamate 5-semialdehyde. L-Glutamate 5-semialdehyde + Orthophosphate + NADP+ <=> L-Glutamyl 5-phosphate + NADPH + H+ (R03313, EC 1.2.1.41). Catalysed by glutamate-5-semialdehyde dehydrogenase: MJ8_60660.
(3) L-Glutamate 5-semialdehyde <=> (S)-1-Pyrroline-5-carboxylate. L-Glutamate 5-semialdehyde <=> (S)-1-Pyrroline-5-carboxylate + H2O (R03314). Non-enzymatic.
(4) (S)-1-Pyrroline-5-carboxylate <=> L-Proline. L-Proline + NADP+ <=> (S)-1-Pyrroline-5-carboxylate + NADPH + H+ (R01251, EC 1.5.1.2). Catalysed by pyrroline-5-carboxylate reductase: MJ8_11480, MJ8_21900.

## Propanoyl-CoA metabolism, propanoyl-CoA => succinyl-CoA (module M00741, complete in this genome)
(1) Propanoyl-CoA <=> (S)-Methylmalonyl-CoA. ATP + Propanoyl-CoA + HCO3- <=> ADP + Orthophosphate + (S)-Methylmalonyl-CoA (R01859, EC 6.4.1.3). Catalysed by propionyl-CoA carboxylase alpha subunit: MJ8_37970; propionyl-CoA carboxylase beta subunit: MJ8_33130.
(2) (S)-Methylmalonyl-CoA <=> (R)-Methylmalonyl-CoA. (R)-Methylmalonyl-CoA <=> (S)-Methylmalonyl-CoA (R02765, EC 5.1.99.1). Catalysed by methylmalonyl-CoA/ethylmalonyl-CoA epimerase: MJ8_41190.
(3) (R)-Methylmalonyl-CoA <=> Succinyl-CoA (R00833, EC 5.4.99.2). Catalysed by methylmalonyl-CoA mutase: MJ8_20550, MJ8_20560.

## Betaine biosynthesis, choline => betaine (module M00555, complete in this genome)
(1) Choline <=> Betaine aldehyde. Choline + Acceptor <=> Betaine aldehyde + Reduced acceptor (R01025, EC 1.1.99.1). Catalysed by choline dehydrogenase: MJ8_20450.
(2) Betaine aldehyde <=> Betaine. Betaine aldehyde + NAD+ + H2O <=> Betaine + NADH + 2 H+ (R02565, EC 1.2.1.8). Catalysed by betaine-aldehyde dehydrogenase: MJ8_20440. Alternatively: Betaine aldehyde + NADP+ + H2O <=> Betaine + NADPH + 2 H+ (R02566, EC 1.2.1.8). Catalysed by betaine-aldehyde dehydrogenase: MJ8_20440.

## Phosphatidylcholine (PC) biosynthesis, PE => PC (module M00091, complete in this genome)
(1) Phosphatidylethanolamine <=> Phosphatidyl-N-methylethanolamine. S-Adenosyl-L-methionine + Phosphatidylethanolamine <=> S-Adenosyl-L-homocysteine + Phosphatidyl-N-methylethanolamine (R02056, EC 2.1.1.17). Catalysed by phosphatidylethanolamine/phosphatidyl-N-methylethanolamine N-methyltransferase: MJ8_00820, MJ8_06930.
(2) Phosphatidyl-N-methylethanolamine <=> Phosphatidyl-N-dimethylethanolamine. S-Adenosyl-L-methionine + Phosphatidyl-N-methylethanolamine <=> S-Adenosyl-L-homocysteine + Phosphatidyl-N-dimethylethanolamine (R03424, EC 2.1.1.71). Catalysed by phosphatidylethanolamine/phosphatidyl-N-methylethanolamine N-methyltransferase: MJ8_00820, MJ8_06930.
(3) Phosphatidyl-N-dimethylethanolamine <=> Phosphatidylcholine. S-Adenosyl-L-methionine + Phosphatidyl-N-dimethylethanolamine <=> S-Adenosyl-L-homocysteine + Phosphatidylcholine (R01320, EC 2.1.1.71). Catalysed by phosphatidylethanolamine/phosphatidyl-N-methylethanolamine N-methyltransferase: MJ8_00820, MJ8_06930.

## Phosphatidylethanolamine (PE) biosynthesis, PA => PS => PE (module M00093, complete in this genome)
(1) Phosphatidate <=> CDP-diacylglycerol. CTP + Phosphatidate <=> Diphosphate + CDP-diacylglycerol (R01799, EC 2.7.7.41). Catalysed by phosphatidate cytidylyltransferase: MJ8_34630.
(2) CDP-diacylglycerol <=> Phosphatidylserine. CDP-diacylglycerol + L-Serine <=> CMP + Phosphatidylserine (R01800, EC 2.7.8.8). Catalysed by CDP-diacylglycerol---serine O-phosphatidyltransferase: MJ8_22000.
(3) Phosphatidylserine <=> Phosphatidylethanolamine. Phosphatidylserine <=> Phosphatidylethanolamine + CO2 (R02055, EC 4.1.1.65). Catalysed by phosphatidylserine decarboxylase: MJ8_21990.

## Arginine biosynthesis, ornithine => arginine (module M00844, complete in this genome)
(1) Carbamoyl phosphate + L-Ornithine <=> L-Citrulline. Carbamoyl phosphate + L-Ornithine <=> Orthophosphate + L-Citrulline (R01398, EC 2.1.3.3). Catalysed by ornithine carbamoyltransferase: MJ8_08980, MJ8_46670.
(2) L-Citrulline + L-Aspartate <=> N-(L-Arginino)succinate. ATP + L-Citrulline + L-Aspartate <=> AMP + Diphosphate + N-(L-Arginino)succinate (R01954, EC 6.3.4.5). Catalysed by argininosuccinate synthase: MJ8_63040.
(3) N-(L-Arginino)succinate <=> L-Arginine + Fumarate. N-(L-Arginino)succinate <=> Fumarate + L-Arginine (R01086, EC 4.3.2.1). Catalysed by argininosuccinate lyase: MJ8_57130.

## UDP-Xyl/L-Ara biosynthesis, UDP-Glc => UDP-Xyl => UDP-L-Ala (module M00997, complete in this genome)
(1) UDP-glucose <=> UDP-glucuronate. UDP-glucose + H2O + 2 NAD+ <=> UDP-glucuronate + 2 NADH + 2 H+ (R00286, EC 1.1.1.22). Catalysed by UDPglucose 6-dehydrogenase: MJ8_05930.
(2) UDP-glucuronate <=> UDP-D-xylose. UDP-glucuronate <=> UDP-D-xylose + CO2 (R01384, EC 4.1.1.35). Catalysed by UDP-glucuronate decarboxylase: MJ8_16700, MJ8_22610.
(3) UDP-D-xylose <=> UDP-L-arabinose. UDP-L-arabinose <=> UDP-D-xylose (R01473, EC 5.1.3.5). Catalysed by UDP-arabinose 4-epimerase: MJ8_22600.

## GDP-D-Rha biosynthesis, GDP-Man => GDP-D-Rha (module M01018, complete in this genome)
(1) GDP-mannose <=> GDP-4-dehydro-6-deoxy-D-mannose. GDP-mannose <=> GDP-4-dehydro-6-deoxy-D-mannose + H2O (R00888, EC 4.2.1.47). Catalysed by GDPmannose 4,6-dehydratase: MJ8_19870.
(2) GDP-4-dehydro-6-deoxy-D-mannose <=> GDP-6-deoxy-D-mannose. GDP-6-deoxy-D-mannose + NAD+ <=> GDP-4-dehydro-6-deoxy-D-mannose + NADH + H+ (R03397, EC 1.1.1.281). Catalysed by GDP-4-dehydro-6-deoxy-D-mannose reductase: MJ8_19860. Alternatively: GDP-6-deoxy-D-mannose + NADP+ <=> GDP-4-dehydro-6-deoxy-D-mannose + NADPH + H+ (R03399, EC 1.1.1.281). Catalysed by GDP-4-dehydro-6-deoxy-D-mannose reductase: MJ8_19860.

## Cysteine biosynthesis, serine => cysteine (module M00021, complete in this genome)
(1) L-Serine <=> O-Acetyl-L-serine. L-Serine + Acetyl-CoA <=> O-Acetyl-L-serine + CoA (R00586, EC 2.3.1.30). Catalysed by serine O-acetyltransferase: MJ8_37230.
(2) O-Acetyl-L-serine + Hydrogen sulfide <=> L-Cysteine. O-Acetyl-L-serine + Hydrogen sulfide <=> L-Cysteine + Acetate (R00897, EC 2.5.1.47). Catalysed by cysteine synthase: MJ8_00530, MJ8_09170, MJ8_33170, MJ8_50930.

## Polyamine biosynthesis, arginine => ornithine => putrescine (module M00134, complete in this genome)
(1) L-Arginine <=> L-Ornithine. L-Arginine + H2O <=> L-Ornithine + Urea (R00551, EC 3.5.3.1). Catalysed by arginase: MJ8_02420, MJ8_63520.
(2) L-Ornithine <=> Putrescine. L-Ornithine <=> Putrescine + CO2 (R00670, EC 4.1.1.17). Catalysed by ornithine decarboxylase: MJ8_42950, MJ8_52920.

## GABA biosynthesis, eukaryotes, putrescine => GABA (module M00135, complete in this genome)
(1) Putrescine <=> N-Acetylputrescine. Reaction R01156. No gene is listed for this step.
(2) N-Acetylputrescine <=> N4-Acetylaminobutanal. N-Acetylputrescine + H2O + Oxygen <=> N4-Acetylaminobutanal + Ammonia + Hydrogen peroxide (R04025, EC 1.4.3.4). Catalysed by monoamine oxidase: MJ8_58200.
(3) N4-Acetylaminobutanal <=> 4-Acetamidobutanoate. N4-Acetylaminobutanal + NAD+ + H2O <=> 4-Acetamidobutanoate + NADH + H+ (R05050, EC 1.2.1.3). Catalysed by aldehyde dehydrogenase (NAD+): MJ8_03620, MJ8_28980, MJ8_44660, MJ8_57780.
(4) 4-Acetamidobutanoate <=> 4-Aminobutanoate. Reaction R01987. No gene is listed for this step.

## Cysteine biosynthesis, homocysteine + serine => cysteine (module M00338, complete in this genome)
(1) L-Serine + L-Homocysteine <=> L-Cystathionine. L-Serine + L-Homocysteine <=> L-Cystathionine + H2O (R01290, EC 4.2.1.22). Catalysed by cystathionine beta-synthase: MJ8_00250.
(2) L-Cystathionine <=> L-Cysteine. L-Cystathionine + H2O <=> L-Cysteine + Ammonia + 2-Oxobutanoate (R01001, EC 4.4.1.1). Catalysed by cystathionine gamma-lyase: MJ8_00260, MJ8_42830.

## Glutathione biosynthesis, glutamate => glutathione (module M00118, complete in this genome)
(1) L-Glutamate <=> gamma-L-Glutamyl-L-cysteine. ATP + L-Glutamate + L-Cysteine <=> ADP + Orthophosphate + gamma-L-Glutamyl-L-cysteine (R00894, EC 6.3.2.2). Catalysed by glutamate---cysteine ligase: MJ8_12390.
(2) gamma-L-Glutamyl-L-cysteine <=> Glutathione. ATP + gamma-L-Glutamyl-L-cysteine + Glycine <=> ADP + Orthophosphate + Glutathione (R00497, EC 6.3.2.3). Catalysed by glutathione synthase: MJ8_00960.

## Assimilatory nitrate reduction, nitrate => ammonia (module M00531, complete in this genome)
(1) Nitrate <=> Nitrite. Reaction R00791 or R00794 or R00796 or R00798. No gene is listed for this step.
(2) Nitrite <=> Ammonia. Ammonia + 3 NAD+ + 2 H2O <=> Nitrite + 3 NADH + 3 H+ (R00787, EC 1.7.1.4). Catalysed by nitrite reductase [NAD(P)H] small subunit: MJ8_54450; nitrite reductase [NAD(P)H] large subunit: MJ8_54460. Alternatively: Ammonia + 3 NADP+ + 2 H2O <=> Nitrite + 3 NADPH + 3 H+ (R00789, EC 1.7.1.4). Catalysed by nitrite reductase [NAD(P)H] small subunit: MJ8_54450; nitrite reductase [NAD(P)H] large subunit: MJ8_54460.

## CAM (Crassulacean acid metabolism), light (module M00169, complete in this genome)
(1) (S)-Malate <=> Pyruvate + CO2. (S)-Malate + NADP+ <=> Pyruvate + CO2 + NADPH + H+ (R00216, EC 1.1.1.40). Catalysed by malate dehydrogenase (oxaloacetate-decarboxylating)(NADP+): MJ8_06610, MJ8_36040.
(2) Pyruvate <=> Phosphoenolpyruvate. ATP + Pyruvate + Orthophosphate <=> AMP + Phosphoenolpyruvate + Diphosphate (R00206, EC 2.7.9.1). Catalysed by pyruvate, orthophosphate dikinase: MJ8_19900.

## Proline degradation, proline => glutamate (module M00970, complete in this genome)
(1) L-Proline <=> (S)-1-Pyrroline-5-carboxylate. L-Proline + Quinone <=> (S)-1-Pyrroline-5-carboxylate + Hydroquinone (R01253, EC 1.5.5.2). Catalysed by RHH-type transcriptional regulator, proline utilization regulon repressor / proline dehydrogenase / delta 1-pyrroline-5-carboxylate dehydrogenase: MJ8_39790.
(2) (S)-1-Pyrroline-5-carboxylate <=> L-Glutamate 5-semialdehyde. L-Glutamate 5-semialdehyde <=> (S)-1-Pyrroline-5-carboxylate + H2O (R03314). Non-enzymatic.
(3) L-Glutamate 5-semialdehyde <=> L-Glutamate. L-Glutamate 5-semialdehyde + NADP+ + H2O <=> L-Glutamate + NADPH + H+ (R13148, EC 1.2.1.88). Catalysed by RHH-type transcriptional regulator, proline utilization regulon repressor / proline dehydrogenase / delta 1-pyrroline-5-carboxylate dehydrogenase: MJ8_39790.

## beta-Oxidation (module M00087, partly present)
(1) Palmitoyl-CoA <=> trans-Hexadec-2-enoyl-CoA. Palmitoyl-CoA + FAD <=> trans-Hexadec-2-enoyl-CoA + FADH2 (R01279, EC 1.3.8.7, 1.3.8.8). Catalysed by acyl-CoA dehydrogenase: MJ8_03830, MJ8_07360, MJ8_53760; long-chain-acyl-CoA dehydrogenase: MJ8_08780.
(2) trans-Hexadec-2-enoyl-CoA <=> (S)-3-Hydroxyhexadecanoyl-CoA. (S)-3-Hydroxyhexadecanoyl-CoA <=> trans-Hexadec-2-enoyl-CoA + H2O (R04738, EC 4.2.1.17). Catalysed by enoyl-CoA hydratase: MJ8_08450, MJ8_45240; 3-hydroxyacyl-CoA dehydrogenase / enoyl-CoA hydratase / 3-hydroxybutyryl-CoA epimerase: MJ8_08800.
(3) (S)-3-Hydroxyhexadecanoyl-CoA <=> 3-Oxopalmitoyl-CoA. (S)-3-Hydroxyhexadecanoyl-CoA + NAD+ <=> 3-Oxopalmitoyl-CoA + NADH + H+ (R04737, EC 1.1.1.35). Catalysed by 3-hydroxyacyl-CoA dehydrogenase / enoyl-CoA hydratase / 3-hydroxybutyryl-CoA epimerase: MJ8_08800; 3-hydroxyacyl-CoA dehydrogenase: MJ8_61300.
(4) 3-Oxopalmitoyl-CoA <=> Tetradecanoyl-CoA + Acetyl-CoA. Reaction R03991. No gene is listed for this step.
(5) Tetradecanoyl-CoA <=> trans-Tetradec-2-enoyl-CoA. Tetradecanoyl-CoA + FAD <=> trans-Tetradec-2-enoyl-CoA + FADH2 (R03990, EC 1.3.8.7, 1.3.8.8). Catalysed by acyl-CoA dehydrogenase: MJ8_03830, MJ8_07360, MJ8_53760; long-chain-acyl-CoA dehydrogenase: MJ8_08780.
(6) trans-Tetradec-2-enoyl-CoA <=> (S)-3-Hydroxytetradecanoyl-CoA. (S)-3-Hydroxytetradecanoyl-CoA <=> trans-Tetradec-2-enoyl-CoA + H2O (R04740, EC 4.2.1.17). Catalysed by enoyl-CoA hydratase: MJ8_08450, MJ8_45240; 3-hydroxyacyl-CoA dehydrogenase / enoyl-CoA hydratase / 3-hydroxybutyryl-CoA epimerase: MJ8_08800.
(7) (S)-3-Hydroxytetradecanoyl-CoA <=> 3-Oxotetradecanoyl-CoA. (S)-3-Hydroxytetradecanoyl-CoA + NAD+ <=> 3-Oxotetradecanoyl-CoA + NADH (R04739, EC 1.1.1.35). Catalysed by 3-hydroxyacyl-CoA dehydrogenase / enoyl-CoA hydratase / 3-hydroxybutyryl-CoA epimerase: MJ8_08800; 3-hydroxyacyl-CoA dehydrogenase: MJ8_61300.
(8) 3-Oxotetradecanoyl-CoA <=> Lauroyl-CoA + Acetyl-CoA. Reaction R03858. No gene is listed for this step.
(9) Lauroyl-CoA <=> 2-trans-Dodecenoyl-CoA. Lauroyl-CoA + FAD <=> 2-trans-Dodecenoyl-CoA + FADH2 (R03857, EC 1.3.8.7, 1.3.8.8). Catalysed by acyl-CoA dehydrogenase: MJ8_03830, MJ8_07360, MJ8_53760; long-chain-acyl-CoA dehydrogenase: MJ8_08780.
(10) 2-trans-Dodecenoyl-CoA <=> (S)-3-Hydroxydodecanoyl-CoA. (S)-3-Hydroxydodecanoyl-CoA <=> 2-trans-Dodecenoyl-CoA + H2O (R04170, EC 4.2.1.17). Catalysed by enoyl-CoA hydratase: MJ8_08450, MJ8_45240; 3-hydroxyacyl-CoA dehydrogenase / enoyl-CoA hydratase / 3-hydroxybutyryl-CoA epimerase: MJ8_08800.
(11) (S)-3-Hydroxydodecanoyl-CoA <=> 3-Oxododecanoyl-CoA. (S)-3-Hydroxydodecanoyl-CoA + NAD+ <=> 3-Oxododecanoyl-CoA + NADH + H+ (R04741, EC 1.1.1.35). Catalysed by 3-hydroxyacyl-CoA dehydrogenase / enoyl-CoA hydratase / 3-hydroxybutyryl-CoA epimerase: MJ8_08800; 3-hydroxyacyl-CoA dehydrogenase: MJ8_61300.
(12) 3-Oxododecanoyl-CoA <=> Decanoyl-CoA + Acetyl-CoA. Reaction R04742. No gene is listed for this step.
(13) Decanoyl-CoA <=> trans-Dec-2-enoyl-CoA. Decanoyl-CoA + FAD <=> trans-Dec-2-enoyl-CoA + FADH2 (R04754, EC 1.3.8.7, 1.3.8.8). Catalysed by acyl-CoA dehydrogenase: MJ8_03830, MJ8_07360, MJ8_53760; long-chain-acyl-CoA dehydrogenase: MJ8_08780.
(14) trans-Dec-2-enoyl-CoA <=> (S)-Hydroxydecanoyl-CoA. (S)-Hydroxydecanoyl-CoA <=> trans-Dec-2-enoyl-CoA + H2O (R04744, EC 4.2.1.17). Catalysed by enoyl-CoA hydratase: MJ8_08450, MJ8_45240; 3-hydroxyacyl-CoA dehydrogenase / enoyl-CoA hydratase / 3-hydroxybutyryl-CoA epimerase: MJ8_08800.
(15) (S)-Hydroxydecanoyl-CoA <=> 3-Oxodecanoyl-CoA. (S)-Hydroxydecanoyl-CoA + NAD+ <=> 3-Oxodecanoyl-CoA + NADH + H+ (R04743, EC 1.1.1.35). Catalysed by 3-hydroxyacyl-CoA dehydrogenase: MJ8_61300.
(16) 3-Oxodecanoyl-CoA <=> Octanoyl-CoA + Acetyl-CoA. Reaction R03778. No gene is listed for this step.
(17) Octanoyl-CoA <=> trans-Oct-2-enoyl-CoA. Octanoyl-CoA + FAD <=> trans-Oct-2-enoyl-CoA + FADH2 (R03777, EC 1.3.8.7, 1.3.8.8). Catalysed by acyl-CoA dehydrogenase: MJ8_03830, MJ8_07360, MJ8_53760; long-chain-acyl-CoA dehydrogenase: MJ8_08780.
(18) trans-Oct-2-enoyl-CoA <=> (S)-3-Hydroxyoctanoyl-CoA. (S)-3-Hydroxyoctanoyl-CoA <=> trans-Oct-2-enoyl-CoA + H2O (R04746, EC 4.2.1.17). Catalysed by enoyl-CoA hydratase: MJ8_08450, MJ8_45240; 3-hydroxyacyl-CoA dehydrogenase / enoyl-CoA hydratase / 3-hydroxybutyryl-CoA epimerase: MJ8_08800.
(19) (S)-3-Hydroxyoctanoyl-CoA <=> 3-Oxooctanoyl-CoA. (S)-3-Hydroxyoctanoyl-CoA + NAD+ <=> 3-Oxooctanoyl-CoA + NADH + H+ (R04745, EC 1.1.1.35). Catalysed by 3-hydroxyacyl-CoA dehydrogenase / enoyl-CoA hydratase / 3-hydroxybutyryl-CoA epimerase: MJ8_08800; 3-hydroxyacyl-CoA dehydrogenase: MJ8_61300.
(20) 3-Oxooctanoyl-CoA <=> Hexanoyl-CoA + Acetyl-CoA. Reaction R04747. No gene is listed for this step.
(21) Hexanoyl-CoA <=> trans-Hex-2-enoyl-CoA. Hexanoyl-CoA + FAD <=> trans-Hex-2-enoyl-CoA + FADH2 (R04751, EC 1.3.8.7, 1.3.8.8). Catalysed by acyl-CoA dehydrogenase: MJ8_03830, MJ8_07360, MJ8_53760; long-chain-acyl-CoA dehydrogenase: MJ8_08780.
(22) trans-Hex-2-enoyl-CoA <=> (S)-Hydroxyhexanoyl-CoA. (S)-Hydroxyhexanoyl-CoA <=> trans-Hex-2-enoyl-CoA + H2O (R04749, EC 4.2.1.17). Catalysed by enoyl-CoA hydratase: MJ8_08450, MJ8_45240; 3-hydroxyacyl-CoA dehydrogenase / enoyl-CoA hydratase / 3-hydroxybutyryl-CoA epimerase: MJ8_08800.
(23) (S)-Hydroxyhexanoyl-CoA <=> 3-Oxohexanoyl-CoA. (S)-Hydroxyhexanoyl-CoA + NAD+ <=> 3-Oxohexanoyl-CoA + NADH + H+ (R04748, EC 1.1.1.35). Catalysed by 3-hydroxyacyl-CoA dehydrogenase / enoyl-CoA hydratase / 3-hydroxybutyryl-CoA epimerase: MJ8_08800; 3-hydroxyacyl-CoA dehydrogenase: MJ8_61300.
(24) 3-Oxohexanoyl-CoA <=> Butanoyl-CoA + Acetyl-CoA. Acetyl-CoA + Butanoyl-CoA <=> CoA + 3-Oxohexanoyl-CoA (R01177, EC 2.3.1.9). Catalysed by acetyl-CoA C-acetyltransferase: MJ8_08790, MJ8_17300, MJ8_20490, MJ8_59470.
(25) Butanoyl-CoA <=> Crotonoyl-CoA. Butanoyl-CoA + FAD <=> FADH2 + Crotonoyl-CoA (R01175, EC 1.3.8.7). Catalysed by acyl-CoA dehydrogenase: MJ8_03830, MJ8_07360, MJ8_53760.
(26) Crotonoyl-CoA <=> (S)-3-Hydroxybutanoyl-CoA. (S)-3-Hydroxybutanoyl-CoA <=> Crotonoyl-CoA + H2O (R03026, EC 4.2.1.150, 4.2.1.17). Catalysed by enoyl-CoA hydratase: MJ8_08450, MJ8_45240; short-chain-enoyl-CoA hydratase: MJ8_27150, MJ8_46030, MJ8_53450; 3-hydroxyacyl-CoA dehydrogenase / enoyl-CoA hydratase / 3-hydroxybutyryl-CoA epimerase: MJ8_08800.
(27) (S)-3-Hydroxybutanoyl-CoA <=> Acetoacetyl-CoA. (S)-3-Hydroxybutanoyl-CoA + NAD+ <=> Acetoacetyl-CoA + NADH + H+ (R01975, EC 1.1.1.35). Catalysed by 3-hydroxyacyl-CoA dehydrogenase / enoyl-CoA hydratase / 3-hydroxybutyryl-CoA epimerase: MJ8_08800; 3-hydroxyacyl-CoA dehydrogenase: MJ8_61300.
(28) Acetoacetyl-CoA <=> Acetyl-CoA. 2 Acetyl-CoA <=> CoA + Acetoacetyl-CoA (R00238, EC 2.3.1.9). Catalysed by acetyl-CoA C-acetyltransferase: MJ8_08790, MJ8_17300, MJ8_20490, MJ8_59470.

## Reductive pentose phosphate cycle (Calvin cycle) (module M00165, partly present)
(1) CO2 + D-Ribulose 1,5-bisphosphate <=> 3-Phospho-D-glycerate. Reaction R00024. No gene is listed for this step.
(2) 3-Phospho-D-glycerate <=> 3-Phospho-D-glyceroyl phosphate. Reaction R01512 (MJ8_58890), as in step 7 of module M00001.
(3) 3-Phospho-D-glyceroyl phosphate <=> D-Glyceraldehyde 3-phosphate. Reaction R01061 (MJ8_58870), as in step 6 of module M00001.
(4) D-Glyceraldehyde 3-phosphate <=> Glycerone phosphate. Reaction R01015 (MJ8_34460), as in step 5 of module M00001.
(5) D-Glyceraldehyde 3-phosphate + Glycerone phosphate <=> D-Fructose 1,6-bisphosphate. Reaction R01068 (MJ8_58900, MJ8_17830), as in step 4 of module M00001.
(6) D-Fructose 1,6-bisphosphate <=> D-Fructose 6-phosphate. Reaction R00762 (MJ8_38410), as in step 8 of module M00003.
(7) D-Fructose 6-phosphate + D-Glyceraldehyde 3-phosphate <=> D-Erythrose 4-phosphate + D-Xylulose 5-phosphate. Reaction R01067 (MJ8_45560, MJ8_45570, MJ8_58860), as in step 8 of module M00004.
(8) D-Erythrose 4-phosphate + Glycerone phosphate <=> Sedoheptulose 1,7-bisphosphate. Sedoheptulose 1,7-bisphosphate <=> Glycerone phosphate + D-Erythrose 4-phosphate (R01829, EC 4.1.2.13). Catalysed by fructose-bisphosphate aldolase, class I: MJ8_58900; fructose-bisphosphate aldolase, class II: MJ8_17830.
(9) From the product of step 7: D-Erythrose 4-phosphate + D-Fructose 6-phosphate <=> Sedoheptulose 7-phosphate + D-Glyceraldehyde 3-phosphate. Reaction R08575 (MJ8_60960), as in step 7 of module M00004.
(10) From the product of step 8: Sedoheptulose 1,7-bisphosphate <=> Sedoheptulose 7-phosphate. Sedoheptulose 1,7-bisphosphate + H2O <=> Sedoheptulose 7-phosphate + Orthophosphate (R01845, EC 3.1.3.11, 3.1.3.37). Catalysed by fructose-1,6-bisphosphatase II / sedoheptulose-1,7-bisphosphatase: MJ8_38410.
(11) Sedoheptulose 7-phosphate + D-Glyceraldehyde 3-phosphate <=> D-Ribose 5-phosphate + D-Xylulose 5-phosphate. Reaction R01641 (MJ8_45560, MJ8_45570, MJ8_58860), as in step 6 of module M00004.
(12) D-Ribose 5-phosphate <=> D-Ribulose 5-phosphate. Reaction R01056 (MJ8_33950), as in step 5 of module M00004.
(13) From the product of step 11: D-Xylulose 5-phosphate <=> D-Ribulose 5-phosphate. Reaction R01529 (MJ8_03770), as in step 4 of module M00004.
(14) D-Ribulose 5-phosphate <=> D-Ribulose 1,5-bisphosphate. Reaction R01523. No gene is listed for this step.

## Cobalamin biosynthesis, anaerobic, uroporphyrinogen III => sirohydrochlorin => cobyrinate a,c-diamide (module M00924, partly present)
(1) Uroporphyrinogen III <=> Precorrin 2. Reaction R03194 (MJ8_55230, MJ8_41490), as in step 1 of module M00925.
(2) Precorrin 2 <=> Sirohydrochlorin. Precorrin 2 + NAD+ <=> Sirohydrochlorin + NADH + H+ (R03947, EC 1.3.1.76). Catalysed by uroporphyrin-III C-methyltransferase / precorrin-2 dehydrogenase / sirohydrochlorin ferrochelatase: MJ8_55230.
(3) Sirohydrochlorin <=> Cobalt-sirohydrochlorin. Reaction R05807. No gene is listed for this step.
(4) Cobalt-sirohydrochlorin <=> Cobalt-factor III. Cobalt-sirohydrochlorin + S-Adenosyl-L-methionine <=> Cobalt-factor III + S-Adenosyl-L-homocysteine (R05808, EC 2.1.1.151). Catalysed by precorrin-2/cobalt-factor-2 C20-methyltransferase: MJ8_41430.
